One subsystem of SRR9206475.asm1 (Gibbons-Lab/2021_microbiome_course_data), a genome-scale metabolic model of an organism or community that the file does not name: 3 reactions and 1 gene.
The model file names no subsystems; reactions are grouped by the subsystem or pathway that their identifiers have in BiGG, VMH, KEGG or MetaCyc, so a group may be only a fragment of its pathway.

reaction | equation | compartment | EC | gene rule | PMID
Mannase | H2O + Mannotetraose -> D-Mannose + Mannotriose (beta-1,4) | cytosol | - | k141_266_72 | -
Mannase | H2O + Mannotriose (beta-1,4) -> D-Mannose + Mannobiose (beta-1,4) | cytosol | - | k141_266_72 | -
Mannase | H2O + Mannobiose (beta-1,4) -> 2 D-Mannose | cytosol | - | k141_266_72 | -

Subsystem: Mannan Metabolism